One subsystem of Rectum.out.p_ctg.gfa.seq.fa.len.circular.fa.090 (ParkinsonLab/ChickenGIT_modeling), a genome-scale metabolic model of an organism or community that the file does not name: 9 reactions and 1 gene.

reaction | equation | compartment | EC | gene rule | PMID
(3R)-3-Hydroxyacyl-CoA:NADP+ oxidoreductase | NADP + (R)-3-Hydroxyacyl-CoA <=> H+ + NADPH + 3-Oxoacyl-CoA | cytosol | 1.1.1.36 | Rectum_out_p_ctg_gfa_seq_fa_len_circular_602682_603404 | -
3_Hydroxybutyryl_CoA_reductase | NAD + M_3_Hydroxybutyryl_CoA <=> 2 H+ + NADH + Acetoacetyl-CoA | cytosol | 1.1.1.36 | Rectum_out_p_ctg_gfa_seq_fa_len_circular_602682_603404 | -
(R)-3-Hydroxybutanoyl-CoA:NADP+ oxidoreductase | H+ + NADPH + Acetoacetyl-CoA => NADP + (R)-3-Hydroxybutanoyl-CoA | cytosol | 1.1.1.36 | Rectum_out_p_ctg_gfa_seq_fa_len_circular_602682_603404 | -
(S)-3-Hydroxybutanoyl-CoA:NADP+ oxidoreductase | 2 H+ + NADPH + Acetoacetyl-CoA => NADP + 3-Hydroxybutanoyl-CoA | cytosol | 1.1.1.36 | Rectum_out_p_ctg_gfa_seq_fa_len_circular_602682_603404 | -
(3R)-3-Hydroxyacyl-CoA:NADP+ oxidoreductase | H+ + NADPH + 3-Oxodecanoyl-CoA <=> NADP + (R)-Hydroxydecanoyl-CoA | cytosol | 1.1.1.36 | Rectum_out_p_ctg_gfa_seq_fa_len_circular_602682_603404 | -
(R)-Hydroxyacyl-CoA:NADP oxidoreductase | H+ + NADPH + 3-Oxododecanoyl-CoA <=> NADP + (R)-3-Hydroxydodecanoyl-CoA | cytosol | 1.1.1.36 | Rectum_out_p_ctg_gfa_seq_fa_len_circular_602682_603404 | -
(3R)-3-Hydroxyacyl-CoA:NADP+ oxidoreductase | H+ + NADPH + 3-Oxotetradecanoyl-CoA <=> NADP + (R)-3-hydroxytetradecanoyl-coa | cytosol | 1.1.1.36 | Rectum_out_p_ctg_gfa_seq_fa_len_circular_602682_603404 | -
(3R)-3-Hydroxyacyl-CoA:NADP+ oxidoreductase | H+ + NADPH + 3-Oxohexanoyl-CoA <=> NADP + (R)-Hydroxyhexanoyl-CoA | cytosol | 1.1.1.36 | Rectum_out_p_ctg_gfa_seq_fa_len_circular_602682_603404 | -
(3R)-3-Hydroxyacyl-CoA:NADP+ oxidoreductase | H+ + NADPH + 3-Oxooctanoyl-CoA <=> NADP + (R)-Hydroxyoctanoyl-CoA | cytosol | 1.1.1.36 | Rectum_out_p_ctg_gfa_seq_fa_len_circular_602682_603404 | -

Subsystem: ethylmalonyl-CoA pathway